Pathway: Microbial metabolism in diverse environments - Pseudomonas viridiflava (part 1 of 2)
KEGG pathway pvd01120
Organism: Pseudomonas viridiflava (Prokaryotes > Bacteria > other Gammaproteobacteria > Pseudomonas)
The steps and any description are KEGG's general ones. This genome's genes are matched to them by orthology.
Only part of this genome's gene assignments is listed here.
Class: Pathway map

## Pentose phosphate pathway (Pentose phosphate cycle) (module M00004, complete in this genome)
Step 1: beta-D-Glucose 6-phosphate <=> D-Glucono-1,5-lactone 6-phosphate. beta-D-Glucose 6-phosphate + NADP+ <=> D-Glucono-1,5-lactone 6-phosphate + NADPH + H+ (R02736, EC 1.1.1.363, 1.1.1.49). Catalysed by glucose-6-phosphate 1-dehydrogenase: zwf (CFBP1590__3023), zwf (CFBP1590__4225). Alternatively: beta-D-Glucose 6-phosphate + NAD+ <=> D-Glucono-1,5-lactone 6-phosphate + NADH + H+ (R10907, EC 1.1.1.363). Catalysed by glucose-6-phosphate 1-dehydrogenase: zwf.
Step 2: D-Glucono-1,5-lactone 6-phosphate <=> 6-Phospho-D-gluconate. D-Glucono-1,5-lactone 6-phosphate + H2O <=> 6-Phospho-D-gluconate (R02035, EC 3.1.1.31). Catalysed by 6-phosphogluconolactonase: pgl (CFBP1590__4224); 6-phosphogluconolactonase: CFBP1590__2628, CFBP1590__3753.
Step 3: 6-Phospho-D-gluconate <=> D-Ribulose 5-phosphate. 6-Phospho-D-gluconate + NADP+ <=> D-Ribulose 5-phosphate + CO2 + NADPH + H+ (R01528, EC 1.1.1.44). Catalysed by 6-phosphogluconate dehydrogenase: CFBP1590__3024. Alternatively: 6-Phospho-D-gluconate + NAD+ <=> D-Ribulose 5-phosphate + CO2 + NADH + H+ (R10221, EC 1.1.1.343). Catalysed by 6-phosphogluconate dehydrogenase: CFBP1590__3024.
Step 4: D-Ribulose 5-phosphate <=> D-Xylulose 5-phosphate (R01529, EC 5.1.3.1). Catalysed by ribulose-phosphate 3-epimerase: rpe (CFBP1590_0673).
Step 5: From the product of step 3: D-Ribulose 5-phosphate <=> D-Ribose 5-phosphate. D-Ribose 5-phosphate <=> D-Ribulose 5-phosphate (R01056, EC 5.3.1.6). Catalysed by ribose 5-phosphate isomerase A: rpiA (CFBP1590__5115); ribose 5-phosphate isomerase B: CFBP1590__2695.
Step 6: D-Ribose 5-phosphate + D-Xylulose 5-phosphate <=> Sedoheptulose 7-phosphate + D-Glyceraldehyde 3-phosphate. Sedoheptulose 7-phosphate + D-Glyceraldehyde 3-phosphate <=> D-Ribose 5-phosphate + D-Xylulose 5-phosphate (R01641, EC 2.2.1.1). Catalysed by transketolase: tktA (CFBP1590_0506), CFBP1590__2734, CFBP1590__2735, CFBP1590__4182, CFBP1590__4183.
Step 7: Sedoheptulose 7-phosphate + D-Glyceraldehyde 3-phosphate <=> D-Erythrose 4-phosphate + D-Fructose 6-phosphate (R08575, EC 2.2.1.2). Catalysed by transaldolase: tal (CFBP1590__1976).
Step 8: D-Erythrose 4-phosphate + D-Xylulose 5-phosphate <=> D-Fructose 6-phosphate + D-Glyceraldehyde 3-phosphate. D-Fructose 6-phosphate + D-Glyceraldehyde 3-phosphate <=> D-Erythrose 4-phosphate + D-Xylulose 5-phosphate (R01067, EC 2.2.1.1). Catalysed by transketolase: tktA, CFBP1590__2734, CFBP1590__2735, CFBP1590__4182, CFBP1590__4183.
Step 9: D-Fructose 6-phosphate <=> alpha-D-Glucose 6-phosphate. alpha-D-Glucose 6-phosphate <=> D-Fructose 6-phosphate (R13199, EC 5.3.1.9). Catalysed by glucose-6-phosphate isomerase: pgi (CFBP1590__4484).
Step 10: alpha-D-Glucose 6-phosphate <=> beta-D-Glucose 6-phosphate (R02739, EC 5.1.3.15, 5.3.1.9). Catalysed by glucose-6-phosphate 1-epimerase: CFBP1590__5360; glucose-6-phosphate isomerase: pgi.

## Lysine degradation, bacteria, L-lysine => glutarate => succinate/acetyl-CoA (module M00957, complete in this genome)
Step 1: L-Lysine <=> 5-Aminopentanamide. L-Lysine + Oxygen <=> 5-Aminopentanamide + CO2 + H2O (R00449, EC 1.13.12.2). Catalysed by lysine 2-monooxygenase: CFBP1590_0582.
Step 2: 5-Aminopentanamide <=> 5-Aminopentanoate. 5-Aminopentanamide + H2O <=> 5-Aminopentanoate + Ammonia (R02273, EC 3.5.1.30). Catalysed by 5-aminopentanamidase: CFBP1590_0581.
Step 3: 5-Aminopentanoate <=> 5-Oxopentanoate. 5-Aminopentanoate + 2-Oxoglutarate <=> 5-Oxopentanoate + L-Glutamate (R02274, EC 2.6.1.48). Catalysed by 4-aminobutyrate aminotransferase / (S)-3-amino-2-methylpropionate transaminase / 5-aminovalerate transaminase: gabT (CFBP1590__5123); 5-aminovalerate/4-aminobutyrate aminotransferase: davT (CFBP1590_0409).
Step 4: 5-Oxopentanoate <=> Glutarate. 5-Oxopentanoate + NAD+ + H2O <=> Glutarate + NADH + H+ (R02401, EC 1.2.1.20). Catalysed by succinate-semialdehyde dehydrogenase / glutarate-semialdehyde dehydrogenase: davD (CFBP1590_0348), davD (CFBP1590_0408), araE (CFBP1590__2541).
Step 5: Glutarate + 2-Oxoglutarate <=> (S)-2-Hydroxyglutarate + Succinate. Reaction R12216.
Step 6: (S)-2-Hydroxyglutarate <=> 2-Oxoglutarate. Reaction R12217.
Step 7: From the product of step 4: Glutarate <=> Glutaryl-CoA. Glutarate + Succinyl-CoA <=> Glutaryl-CoA + Succinate (R13035, EC 2.8.3.-). Catalysed by glutaryl-CoA transferase: SUGCT (CFBP1590__5325).
Step 8: Glutaryl-CoA <=> Crotonoyl-CoA. Glutaryl-CoA + Electron-transferring flavoprotein <=> Crotonoyl-CoA + Reduced electron-transferring flavoprotein + CO2 (R02488, EC 1.3.8.6). Catalysed by glutaryl-CoA dehydrogenase: gcdh (CFBP1590__5326).
Step 9: Crotonoyl-CoA <=> (S)-3-Hydroxybutanoyl-CoA. (S)-3-Hydroxybutanoyl-CoA <=> Crotonoyl-CoA + H2O (R03026, EC 4.2.1.17). Catalysed by enoyl-CoA hydratase: fadB1 (CFBP1590__2441); 3-hydroxyacyl-CoA dehydrogenase / enoyl-CoA hydratase / 3-hydroxybutyryl-CoA epimerase / enoyl-CoA isomerase: fadB (CFBP1590__3394).
Step 10: (S)-3-Hydroxybutanoyl-CoA <=> Acetoacetyl-CoA. (S)-3-Hydroxybutanoyl-CoA + NAD+ <=> Acetoacetyl-CoA + NADH + H+ (R01975, EC 1.1.1.35). Catalysed by 3-hydroxyacyl-CoA dehydrogenase / enoyl-CoA hydratase / 3-hydroxybutyryl-CoA epimerase / enoyl-CoA isomerase: fadB.
Step 11: Acetoacetyl-CoA <=> Acetyl-CoA. 2 Acetyl-CoA <=> CoA + Acetoacetyl-CoA (R00238, EC 2.3.1.16, 2.3.1.9). Catalysed by acetyl-CoA C-acetyltransferase: fadI (CFBP1590_0905), CFBP1590__2439, CFBP1590__2833, atoB (CFBP1590__4487); acetyl-CoA acyltransferase: fadA (CFBP1590__3393).

## Methylcitrate cycle (module M00982, complete in this genome)
Step 1: Oxaloacetate + Propanoyl-CoA <=> 2-Methylcitrate. 2-Methylcitrate + CoA <=> Propanoyl-CoA + Oxaloacetate + H2O (R00931, EC 2.3.3.5). Catalysed by 2-methylcitrate synthase: prpC (CFBP1590__2136).
Step 2: 2-Methylcitrate <=> 2-Methyl-trans-aconitate. 2-Methylcitrate <=> 2-Methyl-trans-aconitate + H2O (R11263, EC 4.2.1.117). Catalysed by 2-methylcitrate dehydratase (2-methyl-trans-aconitate forming): acnA (CFBP1590__2137).
Step 3: 2-Methyl-trans-aconitate <=> (Z)-But-2-ene-1,2,3-tricarboxylate. Reaction R11264.
Step 4: (Z)-But-2-ene-1,2,3-tricarboxylate <=> (2S,3R)-3-Hydroxybutane-1,2,3-tricarboxylate. (2S,3R)-3-Hydroxybutane-1,2,3-tricarboxylate <=> (Z)-But-2-ene-1,2,3-tricarboxylate + H2O (R04425, EC 4.2.1.99). Catalysed by aconitate hydratase 2 / 2-methylisocitrate dehydratase: acnB (CFBP1590__3735); aconitate hydratase A / 2-methylisocitrate dehydratase: acnA (CFBP1590__1883).
Step 5: (2S,3R)-3-Hydroxybutane-1,2,3-tricarboxylate <=> Succinate. (2S,3R)-3-Hydroxybutane-1,2,3-tricarboxylate <=> Pyruvate + Succinate (R00409, EC 4.1.3.30). Catalysed by isocitrate/methylisocitrate lyase: aceA (CFBP1590__3292); methylisocitrate lyase: prpB (CFBP1590__2135).
Step 6: Succinate <=> Fumarate. Quinone + Succinate <=> Hydroquinone + Fumarate (R02164, EC 1.3.5.1). Catalysed by succinate dehydrogenase flavoprotein subunit: sdhA (CFBP1590__2055); succinate dehydrogenase iron-sulfur subunit: sdhB (CFBP1590__2056); succinate dehydrogenase cytochrome b subunit: CFBP1590__2053.
Step 7: Fumarate <=> (S)-Malate. (S)-Malate <=> Fumarate + H2O (R01082, EC 4.2.1.2). Catalysed by fumarate hydratase, class I: CFBP1590__1240; fumarate hydratase, class II: fumC1 (CFBP1590__1118), fumC (CFBP1590__1605).
Step 8: (S)-Malate <=> Oxaloacetate. (S)-Malate + Quinone <=> Oxaloacetate + Hydroquinone (R00361, EC 1.1.5.4). Catalysed by malate dehydrogenase (quinone): mqo2 (CFBP1590__2515), mqo (CFBP1590__4381).

## Entner-Doudoroff pathway, glucose-6P => glyceraldehyde-3P + pyruvate (module M00008, complete in this genome)
Step 1: beta-D-Glucose 6-phosphate <=> D-Glucono-1,5-lactone 6-phosphate. Reaction R02736 (zwf), as in step 1 of module M00004.
Step 2: D-Glucono-1,5-lactone 6-phosphate <=> 6-Phospho-D-gluconate. Reaction R02035 (pgl, CFBP1590__2628, CFBP1590__3753), as in step 2 of module M00004.
Step 3: 6-Phospho-D-gluconate <=> 2-Dehydro-3-deoxy-6-phospho-D-gluconate. 6-Phospho-D-gluconate <=> 2-Dehydro-3-deoxy-6-phospho-D-gluconate + H2O (R02036, EC 4.2.1.12). Catalysed by phosphogluconate dehydratase: edd (CFBP1590__4236).
Step 4: 2-Dehydro-3-deoxy-6-phospho-D-gluconate <=> D-Glyceraldehyde 3-phosphate + Pyruvate (R05605, EC 4.1.2.14). Catalysed by 2-dehydro-3-deoxyphosphogluconate aldolase / (4S)-4-hydroxy-2-oxoglutarate aldolase: eda (CFBP1590__4223).

## Assimilatory sulfate reduction, sulfate => H2S (module M00176, complete in this genome)
Step 1: Sulfate <=> Adenylyl sulfate. ATP + Sulfate <=> Diphosphate + Adenylyl sulfate (R00529, EC 2.7.7.4). Catalysed by bifunctional enzyme CysN/CysC: cysNC (CFBP1590__1145); sulfate adenylyltransferase subunit 2: cysD (CFBP1590__1144).
Step 2: Adenylyl sulfate <=> 3'-Phosphoadenylyl sulfate. ATP + Adenylyl sulfate <=> ADP + 3'-Phosphoadenylyl sulfate (R00509, EC 2.7.1.25). Catalysed by bifunctional enzyme CysN/CysC: cysNC.
Step 3: 3'-Phosphoadenylyl sulfate <=> Sulfite. Thioredoxin + 3'-Phosphoadenylyl sulfate <=> Thioredoxin disulfide + Sulfite + Adenosine 3',5'-bisphosphate (R02021, EC 1.8.4.8). Catalysed by phosphoadenosine phosphosulfate reductase: cysH (CFBP1590__2128).
Step 4: Sulfite <=> Hydrogen sulfide. Hydrogen sulfide + 3 NADP+ + 3 H2O <=> Sulfite + 3 NADPH + 3 H+ (R00858, EC 1.8.1.2). Catalysed by sulfite reductase (NADPH) flavoprotein alpha-component: CFBP1590__4646; sulfite reductase (NADPH) hemoprotein beta-component: CFBP1590__2591.

## Reductive pentose phosphate cycle (Calvin cycle) (module M00165, partly present)
Step 1: CO2 + D-Ribulose 1,5-bisphosphate <=> 3-Phospho-D-glycerate. Reaction R00024.
Step 2: 3-Phospho-D-glycerate <=> 3-Phospho-D-glyceroyl phosphate. ATP + 3-Phospho-D-glycerate <=> ADP + 3-Phospho-D-glyceroyl phosphate (R01512, EC 2.7.2.3). Catalysed by phosphoglycerate kinase: pgk (CFBP1590_0508).
Step 3: 3-Phospho-D-glyceroyl phosphate <=> D-Glyceraldehyde 3-phosphate. D-Glyceraldehyde 3-phosphate + Orthophosphate + NAD+ <=> 3-Phospho-D-glyceroyl phosphate + NADH + H+ (R01061, EC 1.2.1.12). Catalysed by glyceraldehyde 3-phosphate dehydrogenase (phosphorylating): CFBP1590__1955, gap (CFBP1590__4237).
Step 4: D-Glyceraldehyde 3-phosphate <=> Glycerone phosphate (R01015, EC 5.3.1.1). Catalysed by triosephosphate isomerase (TIM): tpiA (CFBP1590__4501).
Step 5: D-Glyceraldehyde 3-phosphate + Glycerone phosphate <=> D-Fructose 1,6-bisphosphate. D-Fructose 1,6-bisphosphate <=> Glycerone phosphate + D-Glyceraldehyde 3-phosphate (R01068, EC 4.1.2.13). Catalysed by fructose-bisphosphate aldolase, class II: fba (CFBP1590_0512).
Step 6: D-Fructose 1,6-bisphosphate <=> D-Fructose 6-phosphate. D-Fructose 1,6-bisphosphate + H2O <=> D-Fructose 6-phosphate + Orthophosphate (R00762, EC 3.1.3.11). Catalysed by fructose-1,6-bisphosphatase I: fbp (CFBP1590__4958).
Step 7: D-Fructose 6-phosphate + D-Glyceraldehyde 3-phosphate <=> D-Erythrose 4-phosphate + D-Xylulose 5-phosphate. Reaction R01067 (tktA, CFBP1590__2734, CFBP1590__2735, CFBP1590__4182, CFBP1590__4183), as in step 8 of module M00004.
Step 8: D-Erythrose 4-phosphate + Glycerone phosphate <=> Sedoheptulose 1,7-bisphosphate. Sedoheptulose 1,7-bisphosphate <=> Glycerone phosphate + D-Erythrose 4-phosphate (R01829, EC 4.1.2.13). Catalysed by fructose-bisphosphate aldolase, class II: fba.
Step 9: From the product of step 7: D-Erythrose 4-phosphate + D-Fructose 6-phosphate <=> Sedoheptulose 7-phosphate + D-Glyceraldehyde 3-phosphate. Reaction R08575 (tal), as in step 7 of module M00004.
Step 10: From the product of step 8: Sedoheptulose 1,7-bisphosphate <=> Sedoheptulose 7-phosphate. Reaction R01845.
Step 11: Sedoheptulose 7-phosphate + D-Glyceraldehyde 3-phosphate <=> D-Ribose 5-phosphate + D-Xylulose 5-phosphate. Reaction R01641 (tktA, CFBP1590__2734, CFBP1590__2735, CFBP1590__4182, CFBP1590__4183), as in step 6 of module M00004.
Step 12: D-Ribose 5-phosphate <=> D-Ribulose 5-phosphate. Reaction R01056 (rpiA, CFBP1590__2695), as in step 5 of module M00004.
Step 13: From the product of step 11: D-Xylulose 5-phosphate <=> D-Ribulose 5-phosphate. Reaction R01529 (rpe), as in step 4 of module M00004.
Step 14: D-Ribulose 5-phosphate <=> D-Ribulose 1,5-bisphosphate. Reaction R01523.

## Reductive citrate cycle (Arnon-Buchanan cycle) (module M00173, partly present)
Step 1: Acetyl-CoA <=> Pyruvate. Reaction R01196 or R10866.
Step 2: Pyruvate <=> Phosphoenolpyruvate. ATP + Pyruvate + H2O <=> AMP + Phosphoenolpyruvate + Orthophosphate (R00199, EC 2.7.9.2). Catalysed by pyruvate, water dikinase: ppsA (CFBP1590__2140).
Step 3: Phosphoenolpyruvate <=> Oxaloacetate. Orthophosphate + Oxaloacetate <=> H2O + Phosphoenolpyruvate + CO2 (R00345, EC 4.1.1.31). Catalysed by phosphoenolpyruvate carboxylase: ppc (CFBP1590__4074).
  Alternative to steps 2-3: Pyruvate <=> Oxaloacetate. ATP + Pyruvate + HCO3- <=> ADP + Orthophosphate + Oxaloacetate (R00344, EC 6.4.1.1). Catalysed by pyruvate carboxylase subunit A: cfiB (CFBP1590__5378); pyruvate carboxylase subunit B: pycB (CFBP1590__5377).
Step 4: Oxaloacetate <=> (S)-Malate. Reaction R00342.
Step 5: (S)-Malate <=> Fumarate. Reaction R01082 (CFBP1590__1240, fumC1, fumC), as in step 7 of module M00982.
Step 6: Fumarate <=> Succinate. Reaction R02164 (sdhA, sdhB, CFBP1590__2053), as in step 6 of module M00982.
Step 7: Succinate <=> Succinyl-CoA. ATP + Succinate + CoA <=> ADP + Orthophosphate + Succinyl-CoA (R00405, EC 6.2.1.5). Catalysed by succinyl-CoA synthetase alpha subunit: sucD (CFBP1590__2061); succinyl-CoA synthetase beta subunit: sucC (CFBP1590__2060).
Step 8: Succinyl-CoA <=> 2-Oxoglutarate. Reaction R01197.
Step 9: 2-Oxoglutarate <=> Isocitrate. Isocitrate + NADP+ <=> 2-Oxoglutarate + CO2 + NADPH + H+ (R00267, EC 1.1.1.42). Catalysed by isocitrate dehydrogenase: icd (CFBP1590__3283).
Step 10: Isocitrate <=> cis-Aconitate. Isocitrate <=> cis-Aconitate + H2O (R01900, EC 4.2.1.3). Catalysed by aconitate hydratase: acnA; aconitate hydratase 2 / 2-methylisocitrate dehydratase: acnB.
Step 11: cis-Aconitate <=> Citrate. Citrate <=> cis-Aconitate + H2O (R01325, EC 4.2.1.3). Catalysed by aconitate hydratase: acnA; aconitate hydratase 2 / 2-methylisocitrate dehydratase: acnB.
Step 12: Citrate <=> (3S)-Citryl-CoA. Reaction R01322.
Step 13: (3S)-Citryl-CoA <=> Oxaloacetate + Acetyl-CoA. Reaction R00354.

## Ectoine biosynthesis, aspartate => ectoine (module M00033, partly present)
Step 1: L-Aspartate <=> 4-Phospho-L-aspartate. ATP + L-Aspartate <=> ADP + 4-Phospho-L-aspartate (R00480, EC 2.7.2.4). Catalysed by aspartate kinase: lysC (CFBP1590__1702).
Step 2: 4-Phospho-L-aspartate <=> L-Aspartate 4-semialdehyde. L-Aspartate 4-semialdehyde + Orthophosphate + NADP+ <=> 4-Phospho-L-aspartate + NADPH + H+ (R02291, EC 1.2.1.11). Catalysed by aspartate-semialdehyde dehydrogenase: asd (CFBP1590__2034).
Step 3: L-Aspartate 4-semialdehyde <=> L-2,4-Diaminobutanoate. L-Glutamate + L-Aspartate 4-semialdehyde <=> 2-Oxoglutarate + L-2,4-Diaminobutanoate (R06977, EC 2.6.1.76). Catalysed by diaminobutyrate-2-oxoglutarate transaminase: rhbA (CFBP1590__1994), dat (CFBP1590__2713).
Step 4: L-2,4-Diaminobutanoate <=> N(gamma)-Acetyldiaminobutyrate. Reaction R06978.
Step 5: N(gamma)-Acetyldiaminobutyrate <=> Ectoine. Reaction R06979.

## Dimethylsulfoniopropionate (DMSP) degradation, demethylation pathway, DMSP => methanethiol (module M00990, partly present)
Step 1: S,S-Dimethyl-beta-propiothetin <=> 3-(Methylthio)propanoate. Reaction R10333.
Step 2: 3-(Methylthio)propanoate <=> 3-(Methylthio)propanoyl-CoA. ATP + 3-(Methylthio)propanoate + CoA <=> AMP + Diphosphate + 3-(Methylthio)propanoyl-CoA (R10820, EC 6.2.1.44). Catalysed by 3-(methylthio)propionyl---CoA ligase: AAE7 (CFBP1590__5252).
Step 3: 3-(Methylthio)propanoyl-CoA <=> 3-(Methylthio)acryloyl-CoA. 3-(Methylthio)propanoyl-CoA + Acceptor <=> 3-(Methylthio)acryloyl-CoA + Reduced acceptor (R11130, EC 1.3.99.41). Catalysed by 3-(methylsulfanyl)propanoyl-CoA dehydrogenase: CFBP1590_0571, CFBP1590_0573.
Step 4: 3-(Methylthio)acryloyl-CoA <=> Methanethiol + Acetaldehyde. Reaction R10936.

## Further reactions
  Acetyl-CoA <=> Malonyl-CoA. ATP + Acetyl-CoA + HCO3- <=> ADP + Orthophosphate + Malonyl-CoA (R00742, EC 6.4.1.2). Catalysed by acetyl-CoA carboxylase, biotin carboxylase subunit: accC (CFBP1590_0869); acetyl-CoA carboxylase carboxyl transferase subunit alpha: accA (CFBP1590__4030); acetyl-CoA carboxylase carboxyl transferase subunit beta: accD (CFBP1590__3795); acetyl-CoA carboxylase biotin carboxyl carrier protein: accB (CFBP1590_0870); acetyl-CoA/propionyl-CoA/long-chain acyl-CoA carboxylase, biotin carboxylase, biotin carboxyl carrier protein: bccA (CFBP1590__3636).
  3-Hydroxypropionyl-CoA <=> Propenoyl-CoA. 3-Hydroxypropionyl-CoA <=> Propenoyl-CoA + H2O (R03045, EC 4.2.1.17). Catalysed by enoyl-CoA hydratase: fadB1; 3-hydroxyacyl-CoA dehydrogenase / enoyl-CoA hydratase / 3-hydroxybutyryl-CoA epimerase / enoyl-CoA isomerase: fadB.
  Propenoyl-CoA <=> Propanoyl-CoA. Propanoyl-CoA + NADP+ <=> Propenoyl-CoA + NADPH + H+ (R00919, EC 1.3.1.-). Catalysed by acrylyl-CoA reductase (NADPH): acuI (CFBP1590__2861).
  Propanoyl-CoA <=> (S)-Methylmalonyl-CoA. ATP + Propanoyl-CoA + HCO3- <=> ADP + Orthophosphate + (S)-Methylmalonyl-CoA (R01859, EC 6.4.1.3). Catalysed by acetyl-CoA/propionyl-CoA/long-chain acyl-CoA carboxylase, biotin carboxylase, biotin carboxyl carrier protein: bccA.
  (S)-Methylmalonyl-CoA <=> (R)-Methylmalonyl-CoA. (R)-Methylmalonyl-CoA <=> (S)-Methylmalonyl-CoA (R02765, EC 5.1.99.1). Catalysed by methylmalonyl-CoA/ethylmalonyl-CoA epimerase: CFBP1590_0609.
  2-Hydroxymuconate <=> gamma-Oxalocrotonate (R03966, EC 5.3.2.6). Catalysed by 4-oxalocrotonate tautomerase: CFBP1590__5076.
  2-Hydroxy-5-methyl-cis,cis-muconate <=> 2-Oxo-5-methyl-cis-muconate (R05389, EC 5.3.2.6). Catalysed by 4-oxalocrotonate tautomerase: CFBP1590__5076.
  (R)-3-Hydroxybutanoyl-CoA <=> Crotonoyl-CoA. (R)-3-Hydroxybutanoyl-CoA <=> Crotonoyl-CoA + H2O (R03027, EC 4.2.1.55). Catalysed by 3-hydroxybutyryl-CoA dehydratase: CFBP1590__1461.
  (2S)-Ethylmalonyl-CoA <=> (2R)-Ethylmalonyl-CoA (R09979, EC 5.1.99.1). Catalysed by methylmalonyl-CoA/ethylmalonyl-CoA epimerase: CFBP1590_0609.
  Oxaloacetate + Acetyl-CoA <=> Citrate. Citrate + CoA <=> Acetyl-CoA + H2O + Oxaloacetate (R00351, EC 2.3.3.1, 2.3.3.5). Catalysed by citrate synthase: gltA (CFBP1590__2052); 2-methylcitrate synthase: prpC.
  Isocitrate <=> Oxalosuccinate. Isocitrate + NADP+ <=> Oxalosuccinate + NADPH + H+ (R01899, EC 1.1.1.42). Catalysed by isocitrate dehydrogenase: icd.
  Oxalosuccinate <=> 2-Oxoglutarate. Oxalosuccinate <=> 2-Oxoglutarate + CO2 (R00268, EC 1.1.1.42). Catalysed by isocitrate dehydrogenase: icd.
  2-Oxoglutarate <=> L-Glutamate. L-Glutamate + NADP+ + H2O <=> 2-Oxoglutarate + Ammonia + NADPH + H+ (R00248, EC 1.4.1.13). Catalysed by glutamate synthase (NADPH) large chain: gltB (CFBP1590__4965); glutamate synthase (NADPH) small chain: gltD (CFBP1590__4964).
  Delta1-Piperideine-2-carboxylate <=> L-Pipecolate. L-Pipecolate + NADP+ <=> Delta1-Piperideine-2-carboxylate + NADPH + H+ (R02203, EC 1.5.1.21). Catalysed by delta1-piperideine-2-carboxylate reductase: CFBP1590__2197.
  L-2-Aminoadipate 6-semialdehyde <=> L-2-Aminoadipate (R13037). Catalysed by L-aminoadipate-semialdehyde dehydrogenase: alh-9 (CFBP1590__1761).
  L-2-Aminoadipate <=> 2-Oxoadipate. L-2-Aminoadipate + 2-Oxoglutarate <=> 2-Oxoadipate + L-Glutamate (R01939, EC 2.6.1.39). Catalysed by 2-aminoadipate transaminase: davT (CFBP1590__1760).
  2-Oxoadipate <=> (R)-2-Hydroxyglutarate. 2-Oxoadipate + Oxygen <=> (R)-2-Hydroxyglutarate + CO2 (R13011, EC 1.13.11.93). Catalysed by 2-oxoadipate dioxygenase/decarboxylase: ydcJ (CFBP1590__1759).
  Glycine <=> L-Serine. 5,10-Methylenetetrahydrofolate + Glycine + H2O <=> Tetrahydrofolate + L-Serine (R00945, EC 2.1.2.1). Catalysed by glycine hydroxymethyltransferase: glyA2 (CFBP1590_0528), glyA1 (CFBP1590_0995).
  Hydroxypyruvate <=> D-Glycerate. D-Glycerate + NAD+ <=> Hydroxypyruvate + NADH + H+ (R01388, EC 1.1.1.29, 1.1.1.81). Catalysed by glycerate dehydrogenase: CFBP1590__4370; glyoxylate/hydroxypyruvate/2-ketogluconate reductase: ghrB (CFBP1590__4298); glyoxylate/hydroxypyruvate reductase: CFBP1590__5124.
  D-Glycerate <=> 2-Phospho-D-glycerate. D-Glycerate + ATP <=> 2-Phospho-D-glycerate + ADP (R08572, EC 2.7.1.165). Catalysed by glycerate 2-kinase: glxK (CFBP1590__3189).
  2-Phospho-D-glycerate <=> Phosphoenolpyruvate. 2-Phospho-D-glycerate <=> Phosphoenolpyruvate + H2O (R00658, EC 4.2.1.11). Catalysed by enolase 1/2/3: eno1 (CFBP1590__4025).
  p-Tolualdehyde <=> Toluate. p-Tolualdehyde + NADP+ + H2O <=> Toluate + NADPH + H+ (R05289, EC 1.2.1.28). Catalysed by benzaldehyde dehydrogenase (NAD): xylC (CFBP1590__2842).
  2-Methylbenzaldehyde <=> o-Toluate. 2-Methylbenzaldehyde + NADP+ + H2O <=> o-Toluate + NADPH + H+ (R05663, EC 1.2.1.28). Catalysed by benzaldehyde dehydrogenase (NAD): xylC.
  3-Methylbenzaldehyde <=> m-Methylbenzoate. 3-Methylbenzaldehyde + NADP+ + H2O <=> m-Methylbenzoate + NADPH + H+ (R05664, EC 1.2.1.28). Catalysed by benzaldehyde dehydrogenase (NAD): xylC.
  5-Carboxy-2-pentenoyl-CoA <=> (3S)-3-Hydroxyadipyl-CoA. 5-Carboxy-2-pentenoyl-CoA + H2O <=> (3S)-3-Hydroxyadipyl-CoA (R06942, EC 4.2.1.17). Catalysed by enoyl-CoA hydratase: fadB1; 3-hydroxyacyl-CoA dehydrogenase / enoyl-CoA hydratase / 3-hydroxybutyryl-CoA epimerase / enoyl-CoA isomerase: fadB.
  (3S)-3-Hydroxyadipyl-CoA <=> 3-Oxoadipyl-CoA. (3S)-3-Hydroxyadipyl-CoA + NAD+ <=> 3-Oxoadipyl-CoA + NADH + H+ (R06941, EC 1.1.1.35). Catalysed by 3-hydroxyacyl-CoA dehydrogenase / enoyl-CoA hydratase / 3-hydroxybutyryl-CoA epimerase / enoyl-CoA isomerase: fadB.
  3-Oxoadipyl-CoA <=> Succinyl-CoA. Succinyl-CoA + Acetyl-CoA <=> CoA + 3-Oxoadipyl-CoA (R00829, EC 2.3.1.16, 2.3.1.174). Catalysed by acetyl-CoA acyltransferase: fadA; 3-oxoadipyl-CoA thiolase: pcaF (CFBP1590__1263).
  Acetyl phosphate <=> Acetyl-CoA. Acetyl-CoA + Orthophosphate <=> CoA + Acetyl phosphate (R00230, EC 2.3.1.8). Catalysed by phosphate acetyltransferase: pta (CFBP1590__4350).
  Acetate <=> Acetyl-CoA. ATP + Acetate + CoA <=> AMP + Diphosphate + Acetyl-CoA (R00235, EC 6.2.1.1). Catalysed by acetyl-CoA synthetase: acsA (CFBP1590__3564), acsA2 (CFBP1590__4485).
  10-Formyltetrahydrofolate <=> 5,10-Methenyltetrahydrofolate. 5,10-Methenyltetrahydrofolate + H2O <=> 10-Formyltetrahydrofolate + H+ (R01655, EC 3.5.4.9). Catalysed by methylenetetrahydrofolate dehydrogenase (NADP+) / methenyltetrahydrofolate cyclohydrolase: folD2 (CFBP1590__2286), folD1 (CFBP1590__3718).
  5,10-Methenyltetrahydrofolate <=> 5,10-Methylenetetrahydrofolate. 5,10-Methylenetetrahydrofolate + NADP+ <=> 5,10-Methenyltetrahydrofolate + NADPH (R01220, EC 1.5.1.5). Catalysed by methylenetetrahydrofolate dehydrogenase (NADP+) / methenyltetrahydrofolate cyclohydrolase: folD2, folD1.
  5,10-Methylenetetrahydrofolate <=> 5-Methyltetrahydrofolate. 5-Methyltetrahydrofolate + NAD+ <=> 5,10-Methylenetetrahydrofolate + NADH + H+ (R07168, EC 1.5.1.54). Catalysed by methylenetetrahydrofolate reductase (NADH): metF (CFBP1590_0479).
  Cadaverine <=> 5-Aminopentanal. Cadaverine + 2-Oxoglutarate <=> 5-Aminopentanal + L-Glutamate (R12214, EC 2.6.1.82). Catalysed by putrescine aminotransferase: CFBP1590_0426.
  D-Galactonate <=> 2-Dehydro-3-deoxy-D-galactonate. D-Galactonate <=> 2-Dehydro-3-deoxy-D-galactonate + H2O (R03033, EC 4.2.1.6). Catalysed by galactonate dehydratase: dgoD (CFBP1590__2037).
  2-Dehydro-3-deoxy-D-gluconate <=> 2-Dehydro-3-deoxy-6-phospho-D-gluconate. ATP + 2-Dehydro-3-deoxy-D-gluconate <=> ADP + 2-Dehydro-3-deoxy-6-phospho-D-gluconate (R01541, EC 2.7.1.45). Catalysed by 2-dehydro-3-deoxygluconokinase: kdgK (CFBP1590__2647).
  3-Oxopropanoate <=> Acetyl-CoA. 3-Oxopropanoate + CoA + NAD+ <=> Acetyl-CoA + CO2 + NADH + H+ (R00705, EC 1.2.1.18, 1.2.1.27). Catalysed by malonate-semialdehyde dehydrogenase (acetylating) / methylmalonate-semialdehyde dehydrogenase: mmsA (CFBP1590_0938), ALDH6A1 (CFBP1590_0949), mmsA (CFBP1590__3374).
  3-Oxopropanoate <=> Acetyl-CoA. 3-Oxopropanoate + CoA + NADP+ <=> Acetyl-CoA + CO2 + NADPH + H+ (R00706, EC 1.2.1.18). Catalysed by malonate-semialdehyde dehydrogenase (acetylating) / methylmalonate-semialdehyde dehydrogenase: mmsA, ALDH6A1.
  Oxaloacetate <=> Phosphoenolpyruvate. ATP + Oxaloacetate <=> ADP + Phosphoenolpyruvate + CO2 (R00341, EC 4.1.1.49). Catalysed by phosphoenolpyruvate carboxykinase (ATP): pckA (CFBP1590_0332).
  (S)-Malate <=> Pyruvate + CO2. (S)-Malate + NADP+ <=> Pyruvate + CO2 + NADPH + H+ (R00216, EC 1.1.1.40). Catalysed by malate dehydrogenase (oxaloacetate-decarboxylating)(NADP+): maeB (CFBP1590__4921).
  2-Oxo-2,3-dihydrofuran-5-acetate <=> 3-Oxoadipate. 2-Oxo-2,3-dihydrofuran-5-acetate + H2O <=> 3-Oxoadipate (R02991, EC 3.1.1.24). Catalysed by 3-oxoadipate enol-lactonase: CFBP1590__1471, catD (CFBP1590__3040).
  Benzaldehyde <=> Benzoate. Benzaldehyde + NAD+ + H2O <=> Benzoate + NADH + H+ (R01419, EC 1.2.1.28). Catalysed by benzaldehyde dehydrogenase (NAD): xylC.
  Nitrite <=> Ammonia. Ammonia + 3 NAD+ + 2 H2O <=> Nitrite + 3 NADH + 3 H+ (R00787, EC 1.7.1.15). Catalysed by nitrite reductase (NADH) large subunit: nasD (CFBP1590__2150), nasB (CFBP1590__2333); nitrite reductase (NADH) small subunit: CFBP1590__2332.
  Acetaldehyde <=> Acetate. Acetaldehyde + NAD+ + H2O <=> Acetate + NADH + H+ (R00710, EC 1.2.1.3). Catalysed by aldehyde dehydrogenase (NAD+): CFBP1590__1751, ald (CFBP1590__3534).
  Acetaldehyde <=> Acetate. Acetaldehyde + NADP+ + H2O <=> Acetate + NADPH + H+ (R00711, EC 1.2.1.-). Catalysed by aldehyde dehydrogenase: aldA (CFBP1590_0824).
  Glycolate <=> Glyoxylate. Glycolate + NADP+ <=> Glyoxylate + NADPH + H+ (R00465, EC 1.1.1.79). Catalysed by glyoxylate/hydroxypyruvate/2-ketogluconate reductase: ghrB; glyoxylate/hydroxypyruvate reductase: CFBP1590__5124.
  Glycolate <=> Glyoxylate. Glycolate + Oxygen <=> Glyoxylate + Hydrogen peroxide (R00475, EC 1.1.3.15). Catalysed by glycolate dehydrogenase FAD-linked subunit: glcD (CFBP1590__3436); glycolate dehydrogenase FAD-binding subunit: glcE (CFBP1590__3437); glycolate dehydrogenase iron-sulfur subunit: glcF (CFBP1590__3438).
  Glycolate <=> Glyoxylate. Glycolate + Acceptor <=> Glyoxylate + Reduced acceptor (R00476, EC 1.1.99.14). Catalysed by glycolate dehydrogenase FAD-linked subunit: glcD; glycolate dehydrogenase FAD-binding subunit: glcE; glycolate dehydrogenase iron-sulfur subunit: glcF.
  Glycolate <=> Glyoxylate. Glycolate + NAD+ <=> Glyoxylate + NADH + H+ (R00717, EC 1.1.1.29). Catalysed by glycerate dehydrogenase: CFBP1590__4370.
  Succinate <=> Succinyl-CoA. Succinyl-CoA + Acetate <=> Acetyl-CoA + Succinate (R10343, EC 2.8.3.18). Catalysed by succinyl-CoA:acetate CoA-transferase: cat1 (CFBP1590__5331).
  Fumarate + Acetoacetate <=> 4-Fumarylacetoacetate. Acetoacetate + Fumarate <=> 4-Fumarylacetoacetate + H2O (R01364, EC 3.7.1.2). Catalysed by fumarylacetoacetase: fah (CFBP1590__3430).
  (S)-Malate <=> Glyoxylate. (S)-Malate + CoA <=> Acetyl-CoA + H2O + Glyoxylate (R00472, EC 2.3.3.9). Catalysed by malate synthase: glcB1 (CFBP1590_0551), glcB2 (CFBP1590__3441).
  Pyruvate <=> Phosphoenolpyruvate. ATP + Pyruvate <=> ADP + Phosphoenolpyruvate (R00200, EC 2.7.1.40). Catalysed by pyruvate kinase: pykA (CFBP1590__1242).
  Pyruvate <=> Acetyl-CoA. Pyruvate + CoA + NAD+ <=> Acetyl-CoA + CO2 + NADH + H+ (R00209, EC 1.2.1.104). Catalysed by pyruvate dehydrogenase E1 component: pdhA (CFBP1590__3864), aceE (CFBP1590__4820); dihydrolipoyl dehydrogenase: lpdG (CFBP1590__2059); pyruvate dehydrogenase E2 component (dihydrolipoyllysine-residue acetyltransferase): aceF (CFBP1590__4821).
  Succinate semialdehyde <=> Succinate. Succinate semialdehyde + NAD+ + H2O <=> Succinate + NADH + H+ (R00713, EC 1.2.1.16, 1.2.1.24). Catalysed by succinate-semialdehyde dehydrogenase / glutarate-semialdehyde dehydrogenase: davD, araE; succinate-semialdehyde dehydrogenase: sad (CFBP1590__2522).
  Succinate semialdehyde <=> Succinate. Succinate semialdehyde + NADP+ + H2O <=> Succinate + NADPH + H+ (R00714, EC 1.2.1.16, 1.2.1.79). Catalysed by succinate-semialdehyde dehydrogenase / glutarate-semialdehyde dehydrogenase: davD, araE; succinate-semialdehyde dehydrogenase: sad.
  L-Glutamate <=> L-Glutamine. 2 L-Glutamate + NADP+ <=> L-Glutamine + 2-Oxoglutarate + NADPH + H+ (R00114, EC 1.4.1.13). Catalysed by glutamate synthase (NADPH) large chain: gltB; glutamate synthase (NADPH) small chain: gltD.
  L-Glutamate <=> 2-Oxoglutarate. L-Glutamate + NAD+ + H2O <=> 2-Oxoglutarate + Ammonia + NADH + H+ (R00243, EC 1.4.1.2). Catalysed by glutamate dehydrogenase: gdhB (CFBP1590__3740).
  2-Oxoglutarate <=> Succinyl-CoA. 2-Oxoglutarate + CoA + NAD+ <=> Succinyl-CoA + CO2 + NADH + H+ (R08549, EC 1.2.1.105). Catalysed by 2-oxoglutarate dehydrogenase E1 component: sucA (CFBP1590__2057); dihydrolipoyl dehydrogenase: lpdG; 2-oxoglutarate dehydrogenase E2 component (dihydrolipoamide succinyltransferase): sucB (CFBP1590__2058).
  4-Aminobutanoate <=> Succinate semialdehyde. 4-Aminobutanoate + 2-Oxoglutarate <=> Succinate semialdehyde + L-Glutamate (R01648, EC 2.6.1.19). Catalysed by 4-aminobutyrate aminotransferase / (S)-3-amino-2-methylpropionate transaminase / 5-aminovalerate transaminase: gabT; 5-aminovalerate/4-aminobutyrate aminotransferase: davT.
  L-Glutamate <=> L-Glutamyl-tRNA(Glu). tRNA(Glu) + L-Glutamate + ATP <=> L-Glutamyl-tRNA(Glu) + Diphosphate + AMP (R05578, EC 6.1.1.17). Catalysed by glutamyl-tRNA synthetase: gltX (CFBP1590__2024).
  L-Glutamyl-tRNA(Glu) <=> (S)-4-Amino-5-oxopentanoate. L-Glutamyl-tRNA(Glu) + NADPH + H+ <=> (S)-4-Amino-5-oxopentanoate + tRNA(Glu) + NADP+ (R04109, EC 1.2.1.70). Catalysed by glutamyl-tRNA reductase: hemA (CFBP1590__4409).
  (S)-4-Amino-5-oxopentanoate <=> 5-Aminolevulinate. 5-Aminolevulinate <=> (S)-4-Amino-5-oxopentanoate (R02272, EC 5.4.3.8). Catalysed by glutamate-1-semialdehyde 2,1-aminomutase: hemL (CFBP1590__4686).
  5-Aminolevulinate <=> Porphobilinogen. 2 5-Aminolevulinate <=> Porphobilinogen + 2 H2O (R00036, EC 4.2.1.24). Catalysed by porphobilinogen synthase: hemB (CFBP1590_0283).
